One subsystem of 487215.4 (emmamglass/Bacterial_Pathogens_GENRE_Database), a genome-scale metabolic model of Streptococcus pyogenes Alab49: 12 reactions and 9 genes.
The model file names no subsystems; reactions are grouped by the subsystem or pathway that their identifiers have in BiGG, VMH, KEGG or MetaCyc, so a group may be only a fragment of its pathway.
Identifiers like lbj:LBJ_1632 are KEGG genes, often of other species, which seem to stand in for this genome's matching genes.

reaction | equation | compartment | EC | gene rule | PMID
Phsophatidyl-L-serine carboxy-lyase | ps_BS + H+ <-> Phosphatidylethanolamine + CO2 | cytosol | 4.1.1.65 | lbj:LBJ_1632 | -
Glycerophosphodiester phosphodiesterase (Glycerophosphoethanolamine) | Glycerophosphoethanolamine + H2O -> Aminoethanol + H+ + Glycerol-3-phosphate | cytosol | 3.1.4.2, 3.1.4.46 | spy:SPy_0839 | -
Glycerol-3-Phosphate Oxidase | Glycerol-3-phosphate + O2 -> H2O2 + Glycerone-phosphate | cytosol | 1.1.3.21 | stz:SPYALAB49_001423 | -
1.1.1.8-RXN | NAD + Glycerol-3-phosphate <-> NADH + H+ + Glycerone-phosphate | cytosol | 1.1.1.8, 1.1.1.94 | stz:SPYALAB49_000227 | -
Glycerol-3-Phosphate Dehydrogenase (Nad(P)+)-(Nadp) | NADP + Glycerol-3-phosphate <-> NADPH + H+ + Glycerone-phosphate | cytosol | 1.1.1.94 | stz:SPYALAB49_000227 | -
CDPdiacylglycerol:sn-glycerol-3-phosphate 3-phosphatidyltransferase | Glycerol-3-phosphate + CDP-diacylglycerol <-> CMP + H+ + Phosphatidylglycerophosphate | cytosol | 2.7.8.5 | spg:SpyM3_1847 | -
Phosphatidylglycerophosphate phosphohydrolase | Phosphatidylglycerophosphate + H2O <-> Phosphate + Phosphatidylglycerol | cytosol | 3.1.3.27 | spyh:L897_07820 or bpu:BPUM_2891 | -
cardiolipin synthase | 2 Phosphatidylglycerol <-> Cardiolipin + Glycerol | cytosol | 2.7.8.- | spg:SpyM3_0852 | -
CTP:sn-glycerol-3-phosphate cytidylyltransferase | CTP + Glycerol-3-phosphate <-> PPi + CDPglycerol | cytosol | 2.7.7.39 | - | -
Sn-Glycero-3-Phosphocholine Glycerophosphohydrolase | Glycerophosphocholine + H2O -> Choline + H+ + Glycerol-3-phosphate | cytosol | 3.1.4.2, 3.1.4.46 | spy:SPy_0839 | -
CTP:phosphatidate cytidyltransferase | CTP + 1,2-diacyl-sn-glycerol 3-phosphate <-> CDP-diacylglycerol + PPi | cytosol | 2.7.7.41 | spy:SPy_1964 | -
2,3-bis-(O-phytanyl)-sn-glycerol 1-phosphate:acceptor oxidoreductase | (2S)-2,3-bis{[(3R,7R,11R)-3,7,11,15-tetramethylhexadecyl]oxy}propyl phosphate + A <-> 2,3-Bis-O-(geranylgeranyl)glycerol 1-phosphate + AH2 | cytosol | 1.3.99.34 | - | -

Subsystem: Glycerophospholipid metabolism